Purine metabolism in Mycoplasmopsis pulmonis UAB CTIP
Subsystem of Mycoplasma_pulmonis_UAB_CTIP_SEED_model (yw595/SEED), a genome-scale metabolic model of Mycoplasmopsis pulmonis UAB CTIP. It holds 11 reactions and 5 genes.
The model file names no subsystems; reactions are grouped by the subsystem or pathway that their identifiers have in BiGG, VMH, KEGG or MetaCyc, so a group may be only a fragment of its pathway.

reaction | equation | compartment | EC | gene rule | PMID
rxn01544: XMP:pyrophosphate phosphoribosyltransferase | PRPP + XAN -> PPi + XMP | cytosol | 2.4.2.8 | peg.551 | -
rxn00834: IMP:NAD+ oxidoreductase | H2O + NAD + IMP <-> NADH + H+ + XMP | cytosol | 1.1.1.205 | GAPFILLING | -
rxn00916: Xanthosine-5'-phosphate:ammonia ligase (AMP-forming) | ATP + NH3 + XMP <-> PPi + AMP + H+ + GMP | cytosol | 6.3.4.1 | GAPFILLING | -
rxn05231: Ribonucleotide reductase: ADP | ADP + trdrd -> H2O + dADP + trdox | cytosol | 1.17.4.1 | peg.539 and peg.540 and peg.541 | -
rxn05233: Ribonucleotide reductase: GDP | GDP + trdrd -> H2O + dGDP + trdox | cytosol | 1.17.4.1 | peg.539 and peg.540 and peg.541 | -
rxn00062: ATP phosphohydrolase (protein-secreting) | H2O + ATP -> ADP + Phosphate + H+ | cytosol | 3.6.1.3 | none (spontaneous) | -
rxn04457 | H+ + 5-Hydroxy-2-oxo-4-ureido-2,5-dihydro-1H-imidazole-5-carboxylate -> CO2 + (R)-Allantoin | cytosol | - | none (spontaneous) | -
rxn04456 | H+ + 5-Hydroxy-2-oxo-4-ureido-2,5-dihydro-1H-imidazole-5-carboxylate -> CO2 + Allantoin | cytosol | 4.1.1.- | none (spontaneous) | -
rxn00237: ATP:nucleoside-diphosphate phosphatransferase | ATP + GDP <-> ADP + GTP | cytosol | 2.7.4.6 | GAPFILLING | -
rxn01137: Adenosine aminohydrolase | H2O + H+ + Adenosine -> NH3 + Inosine | cytosol | 3.5.4.4 | GAPFILLING | -
rxn01352: dGTP triphosphohydrolase | H2O + dGTP <-> H+ + Deoxyguanosine + Triphosphate | cytosol | 3.1.5.1 | GAPFILLING | -

Genes: peg.551, peg.539, peg.540, peg.541, GAPFILLING